AGORA2 Escherichia coli EC1869: Transport, periplasmatic (part 5 of 6)
Organism: Escherichia coli EC1869
1142 reactions.

reaction | equation | compartment | EC | gene rule | PMID
MOPSabcpp: MOPS transport via ABC system, periplasmatic | ATP [cytosol] + H2O [cytosol] + 3-(n-Morpholino)Propanesulfonic Acid [periplasm] => ADP [cytosol] + H+ [cytosol] + 3-(n-Morpholino)Propanesulfonic Acid [cytosol] + phosphate [cytosol] | several | - | - | -
MQN7tepp: Menaquinone 7 secretion, periplasmatic | Menaquinone 7 [cytosol] => Menaquinone 7 [periplasm] | several | - | - | -
MQN7tex: Menaquinone 7 diffusion extracellular to periplasm | Menaquinone 7 [extracellular space] <=> Menaquinone 7 [periplasm] | several | - | - | -
MRPHN_3GLCtex: Morphine 3-Glucuronide diffusion extracellular to periplasm | Morphine 3-Glucuronide [extracellular space] <=> Morphine 3-Glucuronide [periplasm] | several | - | - | -
MRPHN_3GLCt2pp: Glucuronate transport in via proton symport Morphine 3-Glucuronide, periplasmatic | H+ [periplasm] + Morphine 3-Glucuronide [periplasm] => H+ [cytosol] + Morphine 3-Glucuronide [cytosol] | several | - | - | -
MRPHN_6GLCtex: Morphine 6-Glucuronide diffusion extracellular to periplasm | Morphine 6-Glucuronide [extracellular space] <=> Morphine 6-Glucuronide [periplasm] | several | - | - | -
MRPHN_6GLCt2pp: Glucuronate transport in via proton symport Morphine 6-Glucuronide, periplasmatic | H+ [periplasm] + Morphine 6-Glucuronide [periplasm] => H+ [cytosol] + Morphine 6-Glucuronide [cytosol] | several | - | - | -
MRPHNtepp: beta-glucuronidase reaction product export Morphine, periplasmatic | Morphine [cytosol] => Morphine [periplasm] | several | - | - | -
MRPHNtex: Morphine diffusion extracellular to periplasm | Morphine [extracellular space] <=> Morphine [periplasm] | several | - | - | -
MSO3tex: methanesulfonate diffusion extracellular to periplasm | methanesulfonate [extracellular space] <=> methanesulfonate [periplasm] | several | - | - | -
MSO3abcpp: methanesulfonate transport via ABC system (periplasm), periplasmatic | ATP [cytosol] + H2O [cytosol] + methanesulfonate [periplasm] => ADP [cytosol] + H+ [cytosol] + methanesulfonate [cytosol] + phosphate [cytosol] | several | - | - | -
MTHFTepp: Transport of Thf, Extracellular , periplasmatic | 5-Methyltetrahydrofolate [cytosol] => 5-Methyltetrahydrofolate [periplasm] | several | - | - | -
MTZ_GLCtex: Metronidazole Beta-D-Glucuronide diffusion extracellular to periplasm | Metronidazole Beta-D-Glucuronide [extracellular space] <=> Metronidazole Beta-D-Glucuronide [periplasm] | several | - | - | -
MTZ_GLCt2pp: Glucuronate transport in via proton symport Metronidazole Beta-D-Glucuronide, periplasmatic | H+ [periplasm] + Metronidazole Beta-D-Glucuronide [periplasm] => H+ [cytosol] + Metronidazole Beta-D-Glucuronide [cytosol] | several | - | - | -
MTZtepp: beta-glucuronidase reaction product export Metronidazole, periplasmatic | Metronidazole [cytosol] => Metronidazole [periplasm] | several | - | - | -
MTZtex: Metronidazole diffusion extracellular to periplasm | Metronidazole [extracellular space] <=> Metronidazole [periplasm] | several | - | - | -
NA1tex: Sodium diffusion extracellular to periplasm | Sodium [extracellular space] <=> Sodium [periplasm] | several | - | - | -
NACt2rpp: Nicotinic acid transport by proton symport reversible, periplasmatic | H+ [cytosol] + Nicotinate [cytosol] <=> H+ [periplasm] + Nicotinate [periplasm] | several | - | - | -
NACtex: Nicotinate diffusion extracellular to periplasm | Nicotinate [extracellular space] <=> Nicotinate [periplasm] | several | - | - | -
NAt3_1pp: Sodium Proton Antiporter (H:Na Is 1:1), periplasmatic | H+ [periplasm] + Sodium [cytosol] <=> H+ [cytosol] + Sodium [periplasm] | several | - | - | -
NCAMt2rpp: Nicotinamide transport by proton symport reversible, periplasmatic | H+ [cytosol] + Nicotinamide [cytosol] <=> H+ [periplasm] + Nicotinamide [periplasm] | several | - | - | -
NCAMtex: Nicotinamide diffusion extracellular to periplasm | Nicotinamide [extracellular space] <=> Nicotinamide [periplasm] | several | - | - | -
NCHLPHNCLtex: Nitrosochloramphenicol diffusion extracellular to periplasm | Nitrosochloramphenicol [extracellular space] <=> Nitrosochloramphenicol [periplasm] | several | - | - | -
NH4tbpp: Transport of Ammonium ion, periplasmatic | Ammonium [periplasm] <=> Ammonium [cytosol] | several | - | - | -
NH4tex: Ammonium diffusion extracellular to periplasm | Ammonium [extracellular space] <=> Ammonium [periplasm] | several | - | - | -
NMNtex: NMN diffusion extracellular to periplasm | NMN [extracellular space] <=> NMN [periplasm] | several | - | - | -
NMNPpp: NMN permease, periplasmatic | NMN [periplasm] => NMN [cytosol] | several | - | - | -
NO2tex: Nitrite diffusion extracellular to periplasm | Nitrite [extracellular space] <=> Nitrite [periplasm] | several | - | - | -
NO2t2pp: nitrite transport in via proton symport, irreversible, periplasmatic | H+ [periplasm] + Nitrite [periplasm] => H+ [cytosol] + Nitrite [cytosol] | several | - | - | -
NO3t7pp: nitrate transport in via nitrite antiport, periplasmatic | Nitrite [cytosol] + Nitrate [periplasm] => Nitrite [periplasm] + Nitrate [cytosol] | several | - | - | -
NO3tex: Nitrate diffusion extracellular to periplasm | Nitrate [extracellular space] <=> Nitrate [periplasm] | several | - | - | -
NO3abcpp: nitrate transport via ABC system, periplasmatic | ATP [cytosol] + H2O [cytosol] + Nitrate [periplasm] => ADP [cytosol] + H+ [cytosol] + Nitrate [cytosol] + phosphate [cytosol] | several | 3.6.3.26 | - | -
NO3t2pp: nitrate transport in via proton symport, periplasmatic | H+ [periplasm] + Nitrate [periplasm] => H+ [cytosol] + Nitrate [cytosol] | several | - | - | -
NSLDP_M5_GLCtex: Nisoldipine (M5) Glucuronide diffusion extracellular to periplasm | Nisoldipine (M5) Glucuronide [extracellular space] <=> Nisoldipine (M5) Glucuronide [periplasm] | several | - | - | -
NSLDP_M5_GLCt2pp: Glucuronate transport in via proton symport Nisoldipine (M5) Glucuronide, periplasmatic | H+ [periplasm] + Nisoldipine (M5) Glucuronide [periplasm] => H+ [cytosol] + Nisoldipine (M5) Glucuronide [cytosol] | several | - | - | -
NSLDP_M5tepp: beta-glucuronidase reaction product export Nisoldipine (M5), periplasmatic | Nisoldipine (M5) [cytosol] => Nisoldipine (M5) [periplasm] | several | - | - | -
NSLDP_M5tex: Nisoldipine (M5) diffusion extracellular to periplasm | Nisoldipine (M5) [extracellular space] <=> Nisoldipine (M5) [periplasm] | several | - | - | -
NVERP_GLCtex: Norverapamil Glucuronide diffusion extracellular to periplasm | Norverapamil Glucuronide [extracellular space] <=> Norverapamil Glucuronide [periplasm] | several | - | - | -
NVERP_GLCt2pp: Glucuronate transport in via proton symport Norverapamil Glucuronide, periplasmatic | H+ [periplasm] + Norverapamil Glucuronide [periplasm] => H+ [cytosol] + Norverapamil Glucuronide [cytosol] | several | - | - | -
NVERPtex: Norverapamil diffusion extracellular to periplasm | Norverapamil [extracellular space] <=> Norverapamil [periplasm] | several | - | - | -
NZPtex: Nitrazepam, Benzalin, Neozepam diffusion extracellular to periplasm | Nitrazepam, Benzalin, Neozepam [extracellular space] <=> Nitrazepam, Benzalin, Neozepam [periplasm] | several | - | - | -
N_OH_PHTN_GLCtex: N-Hydroxylated Phenacetin Glucuronide diffusion extracellular to periplasm | N-Hydroxylated Phenacetin Glucuronide [extracellular space] <=> N-Hydroxylated Phenacetin Glucuronide [periplasm] | several | - | - | -
N_OH_PHTN_GLCt2pp: Glucuronate transport in via proton symport N-Hydroxylated Phenacetin Glucuronide, periplasmatic | N-Hydroxylated Phenacetin Glucuronide [periplasm] + H+ [periplasm] => N-Hydroxylated Phenacetin Glucuronide [cytosol] + H+ [cytosol] | several | - | - | -
N_OH_PHTNtepp: beta-glucuronidase reaction product export N-Hydroxylated Phenacetin, periplasmatic | N-Hydroxylated Phenacetin [cytosol] => N-Hydroxylated Phenacetin [periplasm] | several | - | - | -
N_OH_PHTNtex: N-Hydroxylated Phenacetin diffusion extracellular to periplasm | N-Hydroxylated Phenacetin [extracellular space] <=> N-Hydroxylated Phenacetin [periplasm] | several | - | - | -
O2t5ipp: O2 transport in via diffusion, periplasmatic | O2 [periplasm] => O2 [cytosol] | several | - | - | -
O2tex: O2 diffusion extracellular to periplasm | O2 [extracellular space] <=> O2 [periplasm] | several | - | - | -
OCDCAtex: octadecanoate (n-C18:0) diffusion extracellular to periplasm | octadecanoate (n-C18:0) [extracellular space] <=> octadecanoate (n-C18:0) [periplasm] | several | - | - | -
OCDCAt2pp: Octadecanoate transport via proton symport, periplasmatic | H+ [periplasm] + octadecanoate (n-C18:0) [periplasm] => H+ [cytosol] + octadecanoate (n-C18:0) [cytosol] | several | - | - | -
ODSM_EGLTMN_GLCtex: O-Desmethylepigalantamine Glucuronide diffusion extracellular to periplasm | O-Desmethylepigalantamine Glucuronide [extracellular space] <=> O-Desmethylepigalantamine Glucuronide [periplasm] | several | - | - | -
ODSM_EGLTMN_GLCt2pp: Glucuronate transport in via proton symport O-Desmethylepigalantamine Glucuronide, periplasmatic | H+ [periplasm] + O-Desmethylepigalantamine Glucuronide [periplasm] => H+ [cytosol] + O-Desmethylepigalantamine Glucuronide [cytosol] | several | - | - | -
ODSM_EGLTMNtepp: beta-glucuronidase reaction product export O-Desmethylepigalantamine, periplasmatic | O-Desmethylepigalantamine [cytosol] => O-Desmethylepigalantamine [periplasm] | several | - | - | -
ODSM_EGLTMNtex: O-Desmethylepigalantamine diffusion extracellular to periplasm | O-Desmethylepigalantamine [extracellular space] <=> O-Desmethylepigalantamine [periplasm] | several | - | - | -
ODSM_GLTMN_GLCtex: O-Desmethylgalantamine Glucuronide diffusion extracellular to periplasm | O-Desmethylgalantamine Glucuronide [extracellular space] <=> O-Desmethylgalantamine Glucuronide [periplasm] | several | - | - | -
ODSM_GLTMN_GLCt2pp: Glucuronate transport in via proton symport O-Desmethylgalantamine Glucuronide, periplasmatic | H+ [periplasm] + O-Desmethylgalantamine Glucuronide [periplasm] => H+ [cytosol] + O-Desmethylgalantamine Glucuronide [cytosol] | several | - | - | -
ODSM_GLTMNtepp: beta-glucuronidase reaction product export O-Desmethylgalantamine, periplasmatic | O-Desmethylgalantamine [cytosol] => O-Desmethylgalantamine [periplasm] | several | - | - | -
ODSM_GLTMNtex: O-Desmethylgalantamine diffusion extracellular to periplasm | O-Desmethylgalantamine [extracellular space] <=> O-Desmethylgalantamine [periplasm] | several | - | - | -
OH_ETR_GLCtex: Etravarine Monohydroxylated Glucuronide (M7) diffusion extracellular to periplasm | Etravarine Monohydroxylated Glucuronide (M7) [extracellular space] <=> Etravarine Monohydroxylated Glucuronide (M7) [periplasm] | several | - | - | -
OH_ETR_GLCt2pp: Glucuronate transport in via proton symport Etravarine Monohydroxylated Glucuronide (M7), periplasmatic | H+ [periplasm] + Etravarine Monohydroxylated Glucuronide (M7) [periplasm] => H+ [cytosol] + Etravarine Monohydroxylated Glucuronide (M7) [cytosol] | several | - | - | -
OH_ETRtepp: beta-glucuronidase reaction product export Etravarine Monohydroxylated (M1  M2  M3), periplasmatic | Etravarine Monohydroxylated (M1, M2, M3) [cytosol] => Etravarine Monohydroxylated (M1, M2, M3) [periplasm] | several | - | - | -
OH_ETRtex: Etravarine Monohydroxylated (M1, M2, M3) diffusion extracellular to periplasm | Etravarine Monohydroxylated (M1, M2, M3) [extracellular space] <=> Etravarine Monohydroxylated (M1, M2, M3) [periplasm] | several | - | - | -
OH_PBL_GLCtex: Phenobarbital O-Glucuronide diffusion extracellular to periplasm | Phenobarbital O-Glucuronide [extracellular space] <=> Phenobarbital O-Glucuronide [periplasm] | several | - | - | -
OH_PBL_GLCt2pp: Glucuronate transport in via proton symport Phenobarbital O-Glucuronide, periplasmatic | H+ [periplasm] + Phenobarbital O-Glucuronide [periplasm] => H+ [cytosol] + Phenobarbital O-Glucuronide [cytosol] | several | - | - | -
OH_PBLtepp: beta-glucuronidase reaction product export P-Hydroxyphenobarbital, periplasmatic | P-Hydroxyphenobarbital [cytosol] => P-Hydroxyphenobarbital [periplasm] | several | - | - | -
OH_PBLtex: P-Hydroxyphenobarbital diffusion extracellular to periplasm | P-Hydroxyphenobarbital [extracellular space] <=> P-Hydroxyphenobarbital [periplasm] | several | - | - | -
OXAtepp: Oxalate secretion by diffusion, periplasmatic | oxalate(2-) [cytosol] => oxalate(2-) [periplasm] | several | - | - | -
OXAtex: oxalate(2-) diffusion extracellular to periplasm | oxalate(2-) [extracellular space] <=> oxalate(2-) [periplasm] | several | - | - | -
PACtex: phenylacetate diffusion extracellular to periplasm | phenylacetate [extracellular space] <=> phenylacetate [periplasm] | several | - | - | -
PACt2rpp: phenylacetate transport in via proton symporter, periplasmatic | H+ [periplasm] + phenylacetate [periplasm] <=> H+ [cytosol] + phenylacetate [cytosol] | several | - | - | -
PBtex: Lead diffusion extracellular to periplasm | Lead [extracellular space] <=> Lead [periplasm] | several | - | - | -
PBtpp: Lead (Pb+2) ABC transporter, periplasmatic | ATP [cytosol] + H2O [cytosol] + Lead [cytosol] => ADP [cytosol] + H+ [cytosol] + Lead [periplasm] + phosphate [cytosol] | several | - | - | -
PCRESOLtex: p-Cresol diffusion extracellular to periplasm | p-Cresol [extracellular space] <=> p-Cresol [periplasm] | several | - | - | -
PCRESOLt2rpp: p-cresol transport via proton symport, periplasmatic | H+ [periplasm] + p-Cresol [periplasm] <=> H+ [cytosol] + p-Cresol [cytosol] | several | - | - | -
PHEMEtex: Protoheme diffusion extracellular to periplasm | Protoheme [extracellular space] <=> Protoheme [periplasm] | several | - | - | -
HEMEtipp: Heme transport via ABC system, periplasmatic | ATP [cytosol] + H2O [cytosol] + Protoheme [periplasm] => ADP [cytosol] + H+ [cytosol] + Protoheme [cytosol] + phosphate [cytosol] | several | - | - | -
PHE_Ltex: L-phenylalanine diffusion extracellular to periplasm | L-phenylalanine [extracellular space] <=> L-phenylalanine [periplasm] | several | - | - | -
PHEt2pp: L-phenylalanine transport via proton symport, periplasmatic | H+ [periplasm] + L-phenylalanine [periplasm] => H+ [cytosol] + L-phenylalanine [cytosol] | several | - | - | -
PHEtecpp: Transport of L-Phenylalanine  via Diffusion, periplasmatic | L-phenylalanine [periplasm] <=> L-phenylalanine [cytosol] | several | - | - | -
PHPPA_GLCtex: 3-(3-Hydroxyphenyl)Propionate Glucuronide diffusion extracellular to periplasm | 3-(3-Hydroxyphenyl)Propionate Glucuronide [extracellular space] <=> 3-(3-Hydroxyphenyl)Propionate Glucuronide [periplasm] | several | - | - | -
PHPPA_GLCt2pp: Glucuronate transport in via proton symport 3-(3-Hydroxyphenyl)Propionate Glucuronide, periplasmatic | H+ [periplasm] + 3-(3-Hydroxyphenyl)Propionate Glucuronide [periplasm] => H+ [cytosol] + 3-(3-Hydroxyphenyl)Propionate Glucuronide [cytosol] | several | - | - | -
PHPPAtepp: beta-glucuronidase reaction product export 3-(3-hydroxyphenyl)propionate, periplasmatic | p-hydroxyphenylpropionic acid [cytosol] => p-hydroxyphenylpropionic acid [periplasm] | several | - | - | -
PHPPAtex: p-hydroxyphenylpropionic acid diffusion extracellular to periplasm | p-hydroxyphenylpropionic acid [extracellular space] <=> p-hydroxyphenylpropionic acid [periplasm] | several | - | - | -
PHTN_GLCtex: Phenacetin Glucuronide diffusion extracellular to periplasm | Phenacetin Glucuronide [extracellular space] <=> Phenacetin Glucuronide [periplasm] | several | - | - | -
PHTN_GLCt2pp: Glucuronate transport in via proton symport Phenacetin Glucuronide, periplasmatic | H+ [periplasm] + Phenacetin Glucuronide [periplasm] => H+ [cytosol] + Phenacetin Glucuronide [cytosol] | several | - | - | -
PIMEtex: Pimelate diffusion extracellular to periplasm | Pimelate [extracellular space] <=> Pimelate [periplasm] | several | - | - | -
PIMEtrpp: pimelate transport via diffusion, reversible, periplasmatic | Pimelate [periplasm] <=> Pimelate [cytosol] | several | - | - | -
PIabcpp: phosphate transport via ABC system, periplasmatic | ATP [cytosol] + H2O [cytosol] + phosphate [periplasm] => ADP [cytosol] + H+ [cytosol] + 2 phosphate [cytosol] | several | - | - | -
PIt6bipp: PIt6b irreversible, periplasmatic | H+ [periplasm] + phosphate [periplasm] => H+ [cytosol] + phosphate [cytosol] | several | - | - | -
PIt7irpp: PIt7ir, periplasmatic | 3 Sodium [periplasm] + phosphate [periplasm] => 3 Sodium [cytosol] + phosphate [cytosol] | several | - | - | -
PItex: hydrogenphosphate diffusion extracellular to periplasm | phosphate [extracellular space] <=> phosphate [periplasm] | several | - | - | -
PNTO_Rtex: (R)-Pantothenate diffusion extracellular to periplasm | (R)-Pantothenate [extracellular space] <=> (R)-Pantothenate [periplasm] | several | - | - | -
PNTOt4pp: Pantothenate sodium symporter, periplasmatic | Sodium [periplasm] + (R)-Pantothenate [periplasm] => Sodium [cytosol] + (R)-Pantothenate [cytosol] | several | - | - | -
PPAt2rpp: Propionate transport via proton symport reversible, periplasmatic | H+ [cytosol] + Propionate [cytosol] <=> H+ [periplasm] + Propionate [periplasm] | several | - | - | -
PPAtex: propionate diffusion extracellular to periplasm | Propionate [extracellular space] <=> Propionate [periplasm] | several | - | - | -
PPItepp: Diphosphate exporter, periplasmatic | Diphosphate [cytosol] => Diphosphate [periplasm] | several | - | - | -
PPItex: Diphosphate diffusion extracellular to periplasm | Diphosphate [extracellular space] <=> Diphosphate [periplasm] | several | - | - | -
PPPNtex: Phenylpropanoate diffusion extracellular to periplasm | Phenylpropanoate [extracellular space] <=> Phenylpropanoate [periplasm] | several | - | - | -
PPPNt2rpp: 3-phenylpropionate transport via proton symport, reversible, periplasmatic | H+ [periplasm] + Phenylpropanoate [periplasm] <=> H+ [cytosol] + Phenylpropanoate [cytosol] | several | - | - | -
PROB_GLCtex: Probenecid Acyl Beta-D-Glucuronide diffusion extracellular to periplasm | Probenecid Acyl Beta-D-Glucuronide [extracellular space] <=> Probenecid Acyl Beta-D-Glucuronide [periplasm] | several | - | - | -
PROB_GLCt2pp: Glucuronate transport in via proton symport Probenecid Acyl Beta-D-Glucuronide, periplasmatic | H+ [periplasm] + Probenecid Acyl Beta-D-Glucuronide [periplasm] => H+ [cytosol] + Probenecid Acyl Beta-D-Glucuronide [cytosol] | several | - | - | -
PROBtepp: beta-glucuronidase reaction product export Probenecid, periplasmatic | Probenecid [cytosol] => Probenecid [periplasm] | several | - | - | -
PROBtex: Probenecid diffusion extracellular to periplasm | Probenecid [extracellular space] <=> Probenecid [periplasm] | several | - | - | -
PRONT_GLCtex: Prontosil Glucuronide diffusion extracellular to periplasm | Prontosil Glucuronide [extracellular space] <=> Prontosil Glucuronide [periplasm] | several | - | - | -
PRONT_GLCt2pp: Glucuronate transport in via proton symport Prontosil Glucuronide, periplasmatic | H+ [periplasm] + Prontosil Glucuronide [periplasm] => H+ [cytosol] + Prontosil Glucuronide [cytosol] | several | - | - | -
PRONTtepp: beta-glucuronidase reaction product export Prontosil, periplasmatic | Prontosil [cytosol] => Prontosil [periplasm] | several | - | - | -
PRONTtex: Prontosil diffusion extracellular to periplasm | Prontosil [extracellular space] <=> Prontosil [periplasm] | several | - | - | -
PROPL_GLCtex: Propranolol Glucuronide diffusion extracellular to periplasm | Propranolol Glucuronide [extracellular space] <=> Propranolol Glucuronide [periplasm] | several | - | - | -
PROPL_GLCt2pp: Glucuronate transport in via proton symport Propranolol Glucuronide, periplasmatic | H+ [periplasm] + Propranolol Glucuronide [periplasm] => H+ [cytosol] + Propranolol Glucuronide [cytosol] | several | - | - | -
PROPLtepp: beta-glucuronidase reaction product export Propranolol, periplasmatic | Propranolol [cytosol] => Propranolol [periplasm] | several | - | - | -
PROPLtex: Propranolol diffusion extracellular to periplasm | Propranolol [extracellular space] <=> Propranolol [periplasm] | several | - | - | -
PRO_Ltex: L-proline diffusion extracellular to periplasm | L-proline [extracellular space] <=> L-proline [periplasm] | several | - | - | -
PROPAT4tepp: Transport of Proline via Pat4, periplasmatic | L-proline [periplasm] <=> L-proline [cytosol] | several | - | - | -
PROabcpp: L-proline transport via ABC system, periplasmatic | ATP [cytosol] + H2O [cytosol] + L-proline [periplasm] => ADP [cytosol] + H+ [cytosol] + phosphate [cytosol] + L-proline [cytosol] | several | - | - | -
PROt2pp: L proline transport in via proton symport, periplasmatic | H+ [periplasm] + L-proline [periplasm] => H+ [cytosol] + L-proline [cytosol] | several | - | - | -
PROt4pp: Na+/Proline-L Symporter, periplasmatic | Sodium [periplasm] + L-proline [periplasm] => Sodium [cytosol] + L-proline [cytosol] | several | - | - | -
PRX_MII_GLCtex: Paroxetine Mii Glucuronide diffusion extracellular to periplasm | Paroxetine Mii Glucuronide [extracellular space] <=> Paroxetine Mii Glucuronide [periplasm] | several | - | - | -
PRX_MII_GLCt2pp: Glucuronate transport in via proton symport Paroxetine Mii Glucuronide, periplasmatic | H+ [periplasm] + Paroxetine Mii Glucuronide [periplasm] => H+ [cytosol] + Paroxetine Mii Glucuronide [cytosol] | several | - | - | -
PRX_MIItepp: beta-glucuronidase reaction product export Paroxetine Mii, periplasmatic | Paroxetine Mii [cytosol] => Paroxetine Mii [periplasm] | several | - | - | -
PRX_MIItex: Paroxetine Mii diffusion extracellular to periplasm | Paroxetine Mii [extracellular space] <=> Paroxetine Mii [periplasm] | several | - | - | -
PRX_MI_GLCtex: Paroxetine Mi Glucuronide diffusion extracellular to periplasm | Paroxetine Mi Glucuronide [extracellular space] <=> Paroxetine Mi Glucuronide [periplasm] | several | - | - | -
PRX_MI_GLCt2pp: Glucuronate transport in via proton symport Paroxetine Mi Glucuronide, periplasmatic | H+ [periplasm] + Paroxetine Mi Glucuronide [periplasm] => H+ [cytosol] + Paroxetine Mi Glucuronide [cytosol] | several | - | - | -
PRX_MItepp: beta-glucuronidase reaction product export Paroxetine Mi, periplasmatic | Paroxetine Mi [cytosol] => Paroxetine Mi [periplasm] | several | - | - | -
PRX_MItex: Paroxetine Mi diffusion extracellular to periplasm | Paroxetine Mi [extracellular space] <=> Paroxetine Mi [periplasm] | several | - | - | -
PTVSTGLUCtex: pitavastatin-glucuronide diffusion extracellular to periplasm | pitavastatin-glucuronide [extracellular space] <=> pitavastatin-glucuronide [periplasm] | several | - | - | -
PTVSTGLUCt2pp: Glucuronate transport in via proton symport pitavastatin-glucuronide, periplasmatic | H+ [periplasm] + pitavastatin-glucuronide [periplasm] => H+ [cytosol] + pitavastatin-glucuronide [cytosol] | several | - | - | -
PTVSTtepp: beta-glucuronidase reaction product export pitavastatin, periplasmatic | pitavastatin [cytosol] => pitavastatin [periplasm] | several | - | - | -
PTVSTtex: pitavastatin diffusion extracellular to periplasm | pitavastatin [extracellular space] <=> pitavastatin [periplasm] | several | - | - | -
PVSGLUCtex: pravastatin glucuronide diffusion extracellular to periplasm | pravastatin glucuronide [extracellular space] <=> pravastatin glucuronide [periplasm] | several | - | - | -
PVSGLUCt2pp: Glucuronate transport in via proton symport pravastatin glucuronide, periplasmatic | H+ [periplasm] + pravastatin glucuronide [periplasm] => H+ [cytosol] + pravastatin glucuronide [cytosol] | several | - | - | -
PVStepp: beta-glucuronidase reaction product export pravastatin, periplasmatic | pravastatin [cytosol] => pravastatin [periplasm] | several | - | - | -
PVStex: pravastatin diffusion extracellular to periplasm | pravastatin [extracellular space] <=> pravastatin [periplasm] | several | - | - | -
PYDAMtex: Pyridoxamine diffusion extracellular to periplasm | Pyridoxamine [extracellular space] <=> Pyridoxamine [periplasm] | several | - | - | -
PYDAMabcpp: Pyridoxamine transport via ECF transporter, periplasmatic | ATP [cytosol] + H2O [cytosol] + Pyridoxamine [periplasm] => ADP [cytosol] + H+ [cytosol] + phosphate [cytosol] + Pyridoxamine [cytosol] | several | - | - | -
PYDXNtex: Pyridoxine diffusion extracellular to periplasm | Pyridoxine [extracellular space] <=> Pyridoxine [periplasm] | several | - | - | -
PYDXNabcpp: Pyridoxine transport via ECF transporter, periplasmatic | ATP [cytosol] + H2O [cytosol] + Pyridoxine [periplasm] => ADP [cytosol] + H+ [cytosol] + phosphate [cytosol] + Pyridoxine [cytosol] | several | - | - | -
PYDXtex: Pyridoxal diffusion extracellular to periplasm | Pyridoxal [extracellular space] <=> Pyridoxal [periplasm] | several | - | - | -
PYDXabcpp: Pyridoxal transport via ECF transporter, periplasmatic | ATP [cytosol] + H2O [cytosol] + Pyridoxal [periplasm] => ADP [cytosol] + H+ [cytosol] + phosphate [cytosol] + Pyridoxal [cytosol] | several | - | - | -
R406_GLCtex: Lactam N-Glucuronide Of R406 diffusion extracellular to periplasm | Lactam N-Glucuronide Of R406 [extracellular space] <=> Lactam N-Glucuronide Of R406 [periplasm] | several | - | - | -
R406_GLCt2pp: Glucuronate transport in via proton symport Lactam N-Glucuronide Of R406, periplasmatic | H+ [periplasm] + Lactam N-Glucuronide Of R406 [periplasm] => H+ [cytosol] + Lactam N-Glucuronide Of R406 [cytosol] | several | - | - | -
R406tepp: beta-glucuronidase reaction product export R406, periplasmatic | R406 [cytosol] => R406 [periplasm] | several | - | - | -
R406tex: R406 diffusion extracellular to periplasm | R406 [extracellular space] <=> R406 [periplasm] | several | - | - | -
R529_GLCtex: Glucuronide R529 diffusion extracellular to periplasm | Glucuronide R529 [extracellular space] <=> Glucuronide R529 [periplasm] | several | - | - | -
R529_GLCt2pp: Glucuronate transport in via proton symport Glucuronide R529, periplasmatic | H+ [periplasm] + Glucuronide R529 [periplasm] => H+ [cytosol] + Glucuronide R529 [cytosol] | several | - | - | -
R529tepp: beta-glucuronidase reaction product export R529, periplasmatic | R529 [cytosol] => R529 [periplasm] | several | - | - | -
R529tex: R529 diffusion extracellular to periplasm | R529 [extracellular space] <=> R529 [periplasm] | several | - | - | -
R788tex: R788 (Fostamatinib) diffusion extracellular to periplasm | R788 (Fostamatinib) [extracellular space] <=> R788 (Fostamatinib) [periplasm] | several | - | - | -
REGFNB_GLCtex: regorafenib-N-?î?Ö-glucuronide diffusion extracellular to periplasm | regorafenib-N-ß-glucuronide [extracellular space] <=> regorafenib-N-ß-glucuronide [periplasm] | several | - | - | -
REGFNB_GLCt2pp: Glucuronate transport in via proton symport regorafenib-glucuronide, periplasmatic | H+ [periplasm] + regorafenib-N-ß-glucuronide [periplasm] => H+ [cytosol] + regorafenib-N-ß-glucuronide [cytosol] | several | - | - | -
REGFNBtepp: beta-glucuronidase reaction product export regorafenib, periplasmatic | Regorafenib [cytosol] => Regorafenib [periplasm] | several | - | - | -
REGFNBtex: Regorafenib diffusion extracellular to periplasm | Regorafenib [extracellular space] <=> Regorafenib [periplasm] | several | - | - | -
REP_GLCtex: Repaglinide Acyl-Beta-D-Glucuronide diffusion extracellular to periplasm | Repaglinide Acyl-Beta-D-Glucuronide [extracellular space] <=> Repaglinide Acyl-Beta-D-Glucuronide [periplasm] | several | - | - | -
REP_GLCt2pp: Glucuronate transport in via proton symport Repaglinide Acyl-Beta-D-Glucuronide, periplasmatic | H+ [periplasm] + Repaglinide Acyl-Beta-D-Glucuronide [periplasm] => H+ [cytosol] + Repaglinide Acyl-Beta-D-Glucuronide [cytosol] | several | - | - | -
REPtepp: beta-glucuronidase reaction product export Repaglinide, periplasmatic | Repaglinide [cytosol] => Repaglinide [periplasm] | several | - | - | -
REPtex: Repaglinide diffusion extracellular to periplasm | Repaglinide [extracellular space] <=> Repaglinide [periplasm] | several | - | - | -
RIBFLVtex: Riboflavin diffusion extracellular to periplasm | Riboflavin [extracellular space] <=> Riboflavin [periplasm] | several | - | - | -
RIBFLVt2rpp: riboflavin transport in via proton symport reversible, periplasmatic | H+ [periplasm] + Riboflavin [periplasm] <=> H+ [cytosol] + Riboflavin [cytosol] | several | - | - | -
RIB_Dtex: D-ribose diffusion extracellular to periplasm | D-ribose [extracellular space] <=> D-ribose [periplasm] | several | - | - | -
RIBabcpp: D-ribose transport via ABC system, periplasmatic | ATP [cytosol] + H2O [cytosol] + D-ribose [periplasm] => ADP [cytosol] + H+ [cytosol] + phosphate [cytosol] + D-ribose [cytosol] | several | 3.6.3.17 | - | -
RIBABCtepp: D-ribose transport out via ABC system, periplasmatic | ATP [cytosol] + H2O [cytosol] + D-ribose [cytosol] => ADP [cytosol] + H+ [cytosol] + phosphate [cytosol] + D-ribose [periplasm] | several | - | - | -
RPN_104557_CB_GLCtex: SKF 104557 Carbamyl Glucuronide diffusion extracellular to periplasm | SKF 104557 Carbamyl Glucuronide [extracellular space] <=> SKF 104557 Carbamyl Glucuronide [periplasm] | several | - | - | -
RPN_104557_CB_GLCt2pp: Glucuronate transport in via proton symport SKF 104557 Carbamyl Glucuronide, periplasmatic | H+ [periplasm] + SKF 104557 Carbamyl Glucuronide [periplasm] => H+ [cytosol] + SKF 104557 Carbamyl Glucuronide [cytosol] | several | - | - | -
RPN_104557tepp: beta-glucuronidase reaction product export SKF 104557  (N-Despropyl Ropinirole), periplasmatic | SKF 104557 (N-Despropyl Ropinirole) [cytosol] => SKF 104557 (N-Despropyl Ropinirole) [periplasm] | several | - | - | -
RPN_104557tex: SKF 104557  (N-Despropyl Ropinirole) diffusion extracellular to periplasm | SKF 104557 (N-Despropyl Ropinirole) [extracellular space] <=> SKF 104557 (N-Despropyl Ropinirole) [periplasm] | several | - | - | -
RPN_96990_GLCtex: SKF 96990 Glucuronide diffusion extracellular to periplasm | SKF 96990 Glucuronide [extracellular space] <=> SKF 96990 Glucuronide [periplasm] | several | - | - | -
RPN_96990_GLCt2pp: Glucuronate transport in via proton symport SKF 96990 Glucuronide, periplasmatic | H+ [periplasm] + SKF 96990 Glucuronide [periplasm] => H+ [cytosol] + SKF 96990 Glucuronide [cytosol] | several | - | - | -
RPN_96990tepp: beta-glucuronidase reaction product export SKF 96990, periplasmatic | SKF 96990 [cytosol] => SKF 96990 [periplasm] | several | - | - | -
RPN_96990tex: SKF 96990 diffusion extracellular to periplasm | SKF 96990 [extracellular space] <=> SKF 96990 [periplasm] | several | - | - | -
RPN_OH_GLCtex: SKF 89124 Glucuronide diffusion extracellular to periplasm | SKF 89124 Glucuronide [extracellular space] <=> SKF 89124 Glucuronide [periplasm] | several | - | - | -
RPN_OH_GLCt2pp: Glucuronate transport in via proton symport SKF 89124 Glucuronide, periplasmatic | H+ [periplasm] + SKF 89124 Glucuronide [periplasm] => H+ [cytosol] + SKF 89124 Glucuronide [cytosol] | several | - | - | -
RPN_OHtepp: beta-glucuronidase reaction product export Hydroxy Ropinirole, periplasmatic | Hydroxy Ropinirole [cytosol] => Hydroxy Ropinirole [periplasm] | several | - | - | -
RPN_OHtex: Hydroxy Ropinirole diffusion extracellular to periplasm | Hydroxy Ropinirole [extracellular space] <=> Hydroxy Ropinirole [periplasm] | several | - | - | -
RSVGLUCtex: rosuvastatin-glucuronide diffusion extracellular to periplasm | rosuvastatin-glucuronide [extracellular space] <=> rosuvastatin-glucuronide [periplasm] | several | - | - | -
RSVGLUCt2pp: Glucuronate transport in via proton symport rosuvastatin-glucuronide, periplasmatic | H+ [periplasm] + rosuvastatin-glucuronide [periplasm] => H+ [cytosol] + rosuvastatin-glucuronide [cytosol] | several | - | - | -
RSVtepp: beta-glucuronidase reaction product export rosuvastatin, periplasmatic | rosuvastatin [cytosol] => rosuvastatin [periplasm] | several | - | - | -
RSVtex: rosuvastatin diffusion extracellular to periplasm | rosuvastatin [extracellular space] <=> rosuvastatin [periplasm] | several | - | - | -
R_6OH_WARF_GLCtex: R-6-Hydroxywarfarin Glucuronate diffusion extracellular to periplasm | R-6-Hydroxywarfarin Glucuronate [extracellular space] <=> R-6-Hydroxywarfarin Glucuronate [periplasm] | several | - | - | -
R_6OH_WARF_GLCt2pp: Glucuronate transport in via proton symport R-6-Hydroxywarfarin Glucuronate, periplasmatic | R-6-Hydroxywarfarin Glucuronate [periplasm] + H+ [periplasm] => R-6-Hydroxywarfarin Glucuronate [cytosol] + H+ [cytosol] | several | - | - | -
R_6OH_WARFtepp: beta-glucuronidase reaction product export R-6-Hydroxywarfarin, periplasmatic | R-6-Hydroxywarfarin [cytosol] => R-6-Hydroxywarfarin [periplasm] | several | - | - | -
R_6OH_WARFtex: R-6-Hydroxywarfarin diffusion extracellular to periplasm | R-6-Hydroxywarfarin [extracellular space] <=> R-6-Hydroxywarfarin [periplasm] | several | - | - | -
R_7OH_WARF_GLCtex: R-7-Hydroxy Warfarin Glucuronate diffusion extracellular to periplasm | R-7-Hydroxy Warfarin Glucuronate [extracellular space] <=> R-7-Hydroxy Warfarin Glucuronate [periplasm] | several | - | - | -
R_7OH_WARF_GLCt2pp: Glucuronate transport in via proton symport R-7-Hydroxy Warfarin Glucuronate, periplasmatic | R-7-Hydroxy Warfarin Glucuronate [periplasm] + H+ [periplasm] => R-7-Hydroxy Warfarin Glucuronate [cytosol] + H+ [cytosol] | several | - | - | -
R_7OH_WARFtepp: beta-glucuronidase reaction product export R-7-Hydroxywarfarin, periplasmatic | R-7-Hydroxywarfarin [cytosol] => R-7-Hydroxywarfarin [periplasm] | several | - | - | -
R_7OH_WARFtex: R-7-Hydroxywarfarin diffusion extracellular to periplasm | R-7-Hydroxywarfarin [extracellular space] <=> R-7-Hydroxywarfarin [periplasm] | several | - | - | -
R_8OH_WARF_GLCtex: R-8-Hydroxywarfarin Glucuronate diffusion extracellular to periplasm | R-8-Hydroxywarfarin Glucuronate [extracellular space] <=> R-8-Hydroxywarfarin Glucuronate [periplasm] | several | - | - | -
R_8OH_WARF_GLCt2pp: Glucuronate transport in via proton symport R-8-Hydroxywarfarin Glucuronate, periplasmatic | R-8-Hydroxywarfarin Glucuronate [periplasm] + H+ [periplasm] => R-8-Hydroxywarfarin Glucuronate [cytosol] + H+ [cytosol] | several | - | - | -
R_8OH_WARFtepp: beta-glucuronidase reaction product export R-8-Hydroxywarfarin, periplasmatic | R-8-Hydroxywarfarin [cytosol] => R-8-Hydroxywarfarin [periplasm] | several | - | - | -
R_8OH_WARFtex: R-8-Hydroxywarfarin diffusion extracellular to periplasm | R-8-Hydroxywarfarin [extracellular space] <=> R-8-Hydroxywarfarin [periplasm] | several | - | - | -
SALCNtex: Salicin diffusion extracellular to periplasm | Salicin [extracellular space] <=> Salicin [periplasm] | several | - | - | -
SALCptspp: salicin transport via PEP:Pyr PTS, periplasmatic | Phosphoenolpyruvate [cytosol] + Salicin [periplasm] => Pyruvate [cytosol] + Salicin 6-phosphate [cytosol] | several | - | - | -
SBT_Dtex: D-glucitol diffusion extracellular to periplasm | D-glucitol [extracellular space] <=> D-glucitol [periplasm] | several | - | - | -
SBTptspp: D sorbitol transport via PEPPyr PTS, periplasmatic | Phosphoenolpyruvate [cytosol] + D-glucitol [periplasm] => Pyruvate [cytosol] + D-Sorbitol 6-phosphate [cytosol] | several | - | - | -
SB_611855tepp: beta-glucuronidase reaction product export Sb-611855 (Intermediate Of M3), periplasmatic | Sb-611855 (Intermediate Of M3) [cytosol] => Sb-611855 (Intermediate Of M3) [periplasm] | several | - | - | -
SB_611855tex: Sb-611855 (Intermediate Of M3) diffusion extracellular to periplasm | Sb-611855 (Intermediate Of M3) [extracellular space] <=> Sb-611855 (Intermediate Of M3) [periplasm] | several | - | - | -
SB_Ytepp: beta-glucuronidase reaction product export Sb_Y (Intermediate Of M4), periplasmatic | Sb_Y (Intermediate Of M4) [cytosol] => Sb_Y (Intermediate Of M4) [periplasm] | several | - | - | -
SB_Ytex: Sb_Y (Intermediate Of M4) diffusion extracellular to periplasm | Sb_Y (Intermediate Of M4) [extracellular space] <=> Sb_Y (Intermediate Of M4) [periplasm] | several | - | - | -
SCH_488128tex: SCH 488128 diffusion extracellular to periplasm | SCH 488128 [extracellular space] <=> SCH 488128 [periplasm] | several | - | - | -
SCH_488128t2pp: Glucuronate transport in via proton symport SCH 488128, periplasmatic | H+ [periplasm] + SCH 488128 [periplasm] => H+ [cytosol] + SCH 488128 [cytosol] | several | - | - | -
SCH_57871_GLCtex: SCH 57871 Glucuronide diffusion extracellular to periplasm | SCH 57871 Glucuronide [extracellular space] <=> SCH 57871 Glucuronide [periplasm] | several | - | - | -
SCH_57871_GLCt2pp: Glucuronate transport in via proton symport SCH 57871 Glucuronide, periplasmatic | H+ [periplasm] + SCH 57871 Glucuronide [periplasm] => H+ [cytosol] + SCH 57871 Glucuronide [cytosol] | several | - | - | -